Biosynthesis of cofactors - Xanthomonas hortorum pv. gardneri (part 2 of 2)
KEGG pathway xga01240
Organism: Xanthomonas hortorum pv. gardneri (Prokaryotes > Bacteria > other Gammaproteobacteria > Xanthomonas)
The steps and any description are KEGG's general ones. This genome's genes are matched to them by orthology.

[Pimeloyl-ACP biosynthesis, BioC-BioH pathway, malonyl-ACP => pimeloyl-ACP (module M00572, partly present)]
8. 3-Hydroxypimeloyl-[acp] methyl ester => Enoylpimeloyl-[acp] methyl ester. 3-Hydroxypimeloyl-[acp] methyl ester <=> Enoylpimeloyl-[acp] methyl ester + H2O (R10121, EC 4.2.1.59). Catalysed by 3-hydroxyacyl-[acyl-carrier-protein] dehydratase: BI317_08275.
9. Enoylpimeloyl-[acp] methyl ester => Pimeloyl-[acyl-carrier protein] methyl ester. Reaction R10122. No gene is listed for this step.
10. Pimeloyl-[acyl-carrier protein] methyl ester => Pimeloyl-[acyl-carrier protein]. Pimeloyl-[acyl-carrier protein] methyl ester + H2O <=> Pimeloyl-[acyl-carrier protein] + Methanol (R09725, EC 3.1.1.85). Catalysed by pimeloyl-[acyl-carrier protein] methyl ester esterase: BI317_21945.

[Ubiquinone biosynthesis, prokaryotes, chorismate (+ polyprenyl-PP) => ubiquinol (module M00117, partly present)]
1. Chorismate <=> 4-Hydroxybenzoate. 4-Hydroxybenzoate + Pyruvate <=> Chorismate (R01302, EC 4.1.3.40). Catalysed by chorismate lyase / 3-hydroxybenzoate synthase: BI317_02115.
2. 4-Hydroxybenzoate + all-trans-Polyprenyl diphosphate => 4-Hydroxy-3-polyprenylbenzoate. all-trans-Polyprenyl diphosphate + 4-Hydroxybenzoate <=> 4-Hydroxy-3-polyprenylbenzoate + Diphosphate (R05000, EC 2.5.1.39). Catalysed by 4-hydroxybenzoate polyprenyltransferase: BI317_21925.
3. 4-Hydroxy-3-polyprenylbenzoate => 2-Polyprenylphenol. Reaction R04985. No gene is listed for this step.
4. 2-Polyprenylphenol => 2-Polyprenyl-6-hydroxyphenol. Reaction R08768. No gene is listed for this step.
5. 2-Polyprenyl-6-hydroxyphenol => 2-Polyprenyl-6-methoxyphenol. 2-Polyprenyl-6-hydroxyphenol + S-Adenosyl-L-methionine <=> 2-Polyprenyl-6-methoxyphenol + S-Adenosyl-L-homocysteine (R08769, EC 2.1.1.222). Catalysed by 2-polyprenyl-6-hydroxyphenyl methylase / 3-demethylubiquinone-9 3-methyltransferase: BI317_11275.
6. 2-Polyprenyl-6-methoxyphenol => 2-Methoxy-6-all-trans-polyprenyl-1,4-benzoquinol. 2-Polyprenyl-6-methoxyphenol + Oxygen <=> 2-Methoxy-6-all-trans-polyprenyl-1,4-benzoquinol + H2O (R12658, EC 1.14.13.-). Catalysed by 2-octaprenyl-6-methoxyphenol hydroxylase: BI317_05180.
7. 2-Methoxy-6-all-trans-polyprenyl-1,4-benzoquinol => 5-Methoxy-2-methyl-3-(all-trans-polyprenyl)benzene-1,4-diol. S-Adenosyl-L-methionine + 2-Methoxy-6-all-trans-polyprenyl-1,4-benzoquinol <=> S-Adenosyl-L-homocysteine + 5-Methoxy-2-methyl-3-(all-trans-polyprenyl)benzene-1,4-diol (R09737, EC 2.1.1.201). Catalysed by demethylmenaquinone methyltransferase / 2-methoxy-6-polyprenyl-1,4-benzoquinol methylase: BI317_20265.
8. 5-Methoxy-2-methyl-3-(all-trans-polyprenyl)benzene-1,4-diol => 3-Demethylubiquinol. 5-Methoxy-2-methyl-3-(all-trans-polyprenyl)benzene-1,4-diol + Reduced acceptor + Oxygen <=> 3-Demethylubiquinol + Acceptor + H2O (R12067, EC 1.14.99.60). Catalysed by 3-demethoxyubiquinol 3-hydroxylase: BI317_05185; 3-demethoxyubiquinol 3-hydroxylase: BI317_21275.
9. 3-Demethylubiquinol => Ubiquinol. S-Adenosyl-L-methionine + 3-Demethylubiquinol <=> S-Adenosyl-L-homocysteine + Ubiquinol (R12657, EC 2.1.1.64). Catalysed by 2-polyprenyl-6-hydroxyphenyl methylase / 3-demethylubiquinone-9 3-methyltransferase: BI317_11275.

[NAD biosynthesis, tryptophan => quinolinate => NAD (module M00912, partly present)]
1. L-Tryptophan => L-Formylkynurenine. L-Tryptophan + Oxygen <=> L-Formylkynurenine (R00678, EC 1.13.11.11). Catalysed by tryptophan 2,3-dioxygenase: BI317_21710.
2. L-Formylkynurenine => L-Kynurenine. Reaction R01959. No gene is listed for this step.
3. L-Kynurenine => 3-Hydroxy-L-kynurenine. L-Kynurenine + Oxygen + NADPH + H+ <=> 3-Hydroxy-L-kynurenine + NADP+ + H2O (R01960, EC 1.14.13.9). Catalysed by kynurenine 3-monooxygenase: BI317_15195.
4. 3-Hydroxy-L-kynurenine => 3-Hydroxyanthranilate. 3-Hydroxy-L-kynurenine + H2O <=> 3-Hydroxyanthranilate + L-Alanine (R02668, EC 3.7.1.3). Catalysed by kynureninase: BI317_15190.
5. 3-Hydroxyanthranilate => 2-Amino-3-carboxymuconate semialdehyde. 3-Hydroxyanthranilate + Oxygen <=> 2-Amino-3-carboxymuconate semialdehyde (R02665, EC 1.13.11.6). Catalysed by 3-hydroxyanthranilate 3,4-dioxygenase: BI317_15180.
6. 2-Amino-3-carboxymuconate semialdehyde => Quinolinate. Quinolinate + H2O <=> 2-Amino-3-carboxymuconate semialdehyde (R04293). Non-enzymatic.
7. Quinolinate => Nicotinate D-ribonucleotide. Nicotinate D-ribonucleotide + Diphosphate + CO2 <=> Quinolinate + 5-Phospho-alpha-D-ribose 1-diphosphate (R03348, EC 2.4.2.19). Catalysed by nicotinate-nucleotide pyrophosphorylase (carboxylating): BI317_09255.
8. Nicotinate D-ribonucleotide => Deamino-NAD+. ATP + Nicotinate D-ribonucleotide <=> Diphosphate + Deamino-NAD+ (R03005, EC 2.7.7.18). Catalysed by nicotinate-nucleotide adenylyltransferase: BI317_08700.
9. Deamino-NAD+ => NAD+. ATP + Deamino-NAD+ + L-Glutamine + H2O <=> AMP + Diphosphate + NAD+ + L-Glutamate (R00257, EC 6.3.5.1). Catalysed by NAD+ synthase (glutamine-hydrolysing): BI317_18100.

[De novo pyrimidine biosynthesis, glutamine (+ PRPP) => UMP (module M00051, partly present)]
1. L-Glutamine => Carbamoyl phosphate. 2 ATP + L-Glutamine + HCO3- + H2O <=> 2 ADP + Orthophosphate + L-Glutamate + Carbamoyl phosphate (R00575, EC 6.3.5.5). Catalysed by carbamoyl-phosphate synthase large subunit: BI317_13435; carbamoyl-phosphate synthase small subunit: BI317_13445.
2. Carbamoyl phosphate => N-Carbamoyl-L-aspartate. Carbamoyl phosphate + L-Aspartate <=> Orthophosphate + N-Carbamoyl-L-aspartate (R01397, EC 2.1.3.2). Catalysed by aspartate carbamoyltransferase catalytic subunit: BI317_14870.
3. N-Carbamoyl-L-aspartate => (S)-Dihydroorotate. (S)-Dihydroorotate + H2O <=> N-Carbamoyl-L-aspartate (R01993, EC 3.5.2.3). Catalysed by dihydroorotase: BI317_11360.
4. (S)-Dihydroorotate => Orotate. (S)-Dihydroorotate + Quinone <=> Orotate + Hydroquinone (R01868, EC 1.3.5.2). Catalysed by dihydroorotate dehydrogenase: BI317_14040.
5. Orotate + 5-Phospho-alpha-D-ribose 1-diphosphate => Orotidine 5'-phosphate. Orotidine 5'-phosphate + Diphosphate <=> Orotate + 5-Phospho-alpha-D-ribose 1-diphosphate (R01870, EC 2.4.2.10). Catalysed by orotate phosphoribosyltransferase: BI317_03005.
6. Orotidine 5'-phosphate => UMP. Orotidine 5'-phosphate <=> UMP + CO2 (R00965, EC 4.1.1.23). Catalysed by orotidine-5'-phosphate decarboxylase: BI317_01405.

[Thiamine biosynthesis, prokaryotes, AIR (+ DXP/tyrosine) => TMP/TPP (module M00127, partly present)]
1. Sulfur-carrier protein => Adenylyl-[sulfur-carrier protein]. Reaction R07459. No gene is listed for this step.
2. Adenylyl-[sulfur-carrier protein] => Thiocarboxy-[sulfur-carrier protein]. Reaction R07461. No gene is listed for this step.
3. New starting compound: L-Tyrosine => Iminoglycine. Reaction R10246. No gene is listed for this step.
4. 1-Deoxy-D-xylulose 5-phosphate + Iminoglycine + Thiocarboxy-[sulfur-carrier protein] => 2-[(2R,5Z)-2-Carboxy-4-methylthiazol-5(2H)-ylidene]ethyl phosphate. 1-Deoxy-D-xylulose 5-phosphate + Iminoglycine + Thiocarboxy-[sulfur-carrier protein] <=> 2-[(2R,5Z)-2-Carboxy-4-methylthiazol-5(2H)-ylidene]ethyl phosphate + Sulfur-carrier protein + 2 H2O (R10247, EC 2.8.1.10). Catalysed by thiazole synthase: BI317_18625.
5. 2-[(2R,5Z)-2-Carboxy-4-methylthiazol-5(2H)-ylidene]ethyl phosphate => 2-(2-Carboxy-4-methylthiazol-5-yl)ethyl phosphate. Reaction R09977. No gene is listed for this step.
6. New starting compound: Aminoimidazole ribotide => 4-Amino-2-methyl-5-(phosphooxymethyl)pyrimidine. Aminoimidazole ribotide + S-Adenosyl-L-methionine <=> 4-Amino-2-methyl-5-(phosphooxymethyl)pyrimidine + 5'-Deoxyadenosine + L-Methionine + Formate + CO (R03472, EC 4.1.99.17). Catalysed by phosphomethylpyrimidine synthase: BI317_19345.
7. 4-Amino-2-methyl-5-(phosphooxymethyl)pyrimidine => 4-Amino-5-hydroxymethyl-2-methylpyrimidine diphosphate. ATP + 4-Amino-2-methyl-5-(phosphooxymethyl)pyrimidine <=> ADP + 4-Amino-5-hydroxymethyl-2-methylpyrimidine diphosphate (R04509, EC 2.7.4.7). Catalysed by hydroxymethylpyrimidine/phosphomethylpyrimidine kinase: BI317_14320.
8. 4-Amino-5-hydroxymethyl-2-methylpyrimidine diphosphate + 2-(2-Carboxy-4-methylthiazol-5-yl)ethyl phosphate => Thiamin monophosphate. 4-Amino-5-hydroxymethyl-2-methylpyrimidine diphosphate + 2-(2-Carboxy-4-methylthiazol-5-yl)ethyl phosphate <=> Thiamin monophosphate + Diphosphate + CO2 (R10712, EC 2.5.1.3). Catalysed by thiamine-phosphate pyrophosphorylase: BI317_19170.
9. Thiamin monophosphate => Thiamin diphosphate. ATP + Thiamin monophosphate <=> ADP + Thiamin diphosphate (R00617, EC 2.7.4.16). Catalysed by thiamine-monophosphate kinase: BI317_04595.

[Pyridoxal phosphate biosynthesis, erythrose-4P => pyridoxal-P (module M00124, partly present)]
1. D-Erythrose 4-phosphate <=> 4-Phospho-D-erythronate. Reaction R01825. No gene is listed for this step.
2. 4-Phospho-D-erythronate <=> 2-Oxo-3-hydroxy-4-phosphobutanoate. Reaction R04210. No gene is listed for this step.
3. 2-Oxo-3-hydroxy-4-phosphobutanoate <=> O-Phospho-4-hydroxy-L-threonine. O-Phospho-4-hydroxy-L-threonine + 2-Oxoglutarate <=> 2-Oxo-3-hydroxy-4-phosphobutanoate + L-Glutamate (R05085, EC 2.6.1.52). Catalysed by phosphoserine aminotransferase: BI317_16990.
4. O-Phospho-4-hydroxy-L-threonine => 2-Amino-3-oxo-4-phosphonooxybutyrate. O-Phospho-4-hydroxy-L-threonine + NAD+ <=> 2-Amino-3-oxo-4-phosphonooxybutyrate + NADH + H+ (R05681, EC 1.1.1.262). Catalysed by 4-hydroxythreonine-4-phosphate dehydrogenase: BI317_05150.
5. 2-Amino-3-oxo-4-phosphonooxybutyrate => 3-Amino-2-oxopropyl phosphate. 2-Amino-3-oxo-4-phosphonooxybutyrate <=> 3-Amino-2-oxopropyl phosphate + CO2 (R07406, EC 1.1.1.262). Catalysed by 4-hydroxythreonine-4-phosphate dehydrogenase: BI317_05150.
6. 3-Amino-2-oxopropyl phosphate => Pyridoxine phosphate. 3-Amino-2-oxopropyl phosphate + 1-Deoxy-D-xylulose 5-phosphate <=> Pyridoxine phosphate + Orthophosphate + 2 H2O (R05838, EC 2.6.99.2). Catalysed by pyridoxine 5-phosphate synthase: BI317_00345.
7. Pyridoxine phosphate => Pyridoxal phosphate. Pyridoxine phosphate + Oxygen <=> Hydrogen peroxide + Pyridoxal phosphate (R00278, EC 1.4.3.5). Catalysed by pyridoxamine 5'-phosphate oxidase: BI317_10940.

[C1-unit interconversion, prokaryotes (module M00140, partly present)]
1. Tetrahydrofolate => 5,10-Methylenetetrahydrofolate. 5,10-Methylenetetrahydrofolate + Glycine + H2O <=> Tetrahydrofolate + L-Serine (R00945, EC 2.1.2.1). Catalysed by glycine hydroxymethyltransferase: glyA (BI317_04540).
2. 5,10-Methylenetetrahydrofolate <=> 5,10-Methenyltetrahydrofolate. 5,10-Methylenetetrahydrofolate + NADP+ <=> 5,10-Methenyltetrahydrofolate + NADPH (R01220, EC 1.5.1.5). Catalysed by methylenetetrahydrofolate dehydrogenase (NADP+) / methenyltetrahydrofolate cyclohydrolase: BI317_11725.
3. 5,10-Methenyltetrahydrofolate <=> 10-Formyltetrahydrofolate. 5,10-Methenyltetrahydrofolate + H2O <=> 10-Formyltetrahydrofolate + H+ (R01655, EC 3.5.4.9). Catalysed by methylenetetrahydrofolate dehydrogenase (NADP+) / methenyltetrahydrofolate cyclohydrolase: BI317_11725.
4. 10-Formyltetrahydrofolate => Tetrahydrofolate. Reaction R00943. No gene is listed for this step.

[Further reactions]
* 1,4-Dihydroxy-2-naphthoyl-CoA => 1,4-Dihydroxy-2-naphthoate. 1,4-Dihydroxy-2-naphthoyl-CoA + H2O <=> 1,4-Dihydroxy-2-naphthoate + CoA (R07262, EC 3.1.2.28). Catalysed by 1,4-dihydroxy-2-naphthoyl-CoA hydrolase: BI317_23800.
* Hydrogenobyrinate a,c diamide => Cob(II)yrinate a,c diamide. Hydrogenobyrinate a,c diamide + Cobalt ion + ATP + H2O <=> Cob(II)yrinate a,c diamide + Orthophosphate + ADP + H+ (R05227, EC 6.6.1.2). Catalysed by cobaltochelatase CobS: BI317_24250.
* Demethylmenaquinol => Menaquinol. Demethylmenaquinol + S-Adenosyl-L-methionine <=> Menaquinol + S-Adenosyl-L-homocysteine (R09736, EC 2.1.1.163). Catalysed by demethylmenaquinone methyltransferase / 2-methoxy-6-polyprenyl-1,4-benzoquinol methylase: BI317_20265.
* Cob(II)yrinate a,c diamide => Adenosyl cobyrinate a,c diamide. 2 ATP + 2 Cob(II)yrinate a,c diamide + [Reduced NADPH---hemoprotein reductase] <=> 2 Triphosphate + 2 Adenosyl cobyrinate a,c diamide + [Oxidized NADPH---hemoprotein reductase] (R12184, EC 2.5.1.17). Catalysed by cob(I)alamin adenosyltransferase: BI317_05170.
* Dimethylbenzimidazole => N1-(5-Phospho-alpha-D-ribosyl)-5,6-dimethylbenzimidazole. Nicotinate D-ribonucleotide + Dimethylbenzimidazole <=> Nicotinate + N1-(5-Phospho-alpha-D-ribosyl)-5,6-dimethylbenzimidazole + H+ (R04148, EC 2.4.2.21). Catalysed by nicotinate-nucleotide--dimethylbenzimidazole phosphoribosyltransferase: BI317_17945.
* Coproporphyrin III => Fe-coproporphyrin III. Fe-coproporphyrin III + 2 H+ <=> Coproporphyrin III + Fe2+ (R11329, EC 4.99.1.9). Catalysed by protoporphyrin/coproporphyrin ferrochelatase: BI317_01615.
* UDP-glucose => UDP-glucuronate. UDP-glucose + H2O + 2 NAD+ <=> UDP-glucuronate + 2 NADH + 2 H+ (R00286, EC 1.1.1.22). Catalysed by UDPglucose 6-dehydrogenase: BI317_15475.
* L-Gulonate => L-Gulono-1,4-lactone. L-Gulono-1,4-lactone + H2O <=> L-Gulonate (R02933, EC 3.1.1.17). Catalysed by gluconolactonase: BI317_01510, BI317_05260.
* Thiamin monophosphate => Thiamine. Thiamin monophosphate + H2O <=> Thiamine + Orthophosphate (R02135, EC 3.1.3.1). Catalysed by alkaline phosphatase: BI317_08795.
* 3-Aminopropanal => beta-Alanine. 3-Aminopropanal + NAD+ + H2O <=> beta-Alanine + NADH + H+ (R00904, EC 1.2.1.3). Catalysed by aldehyde dehydrogenase (NAD+): BI317_05230.
* 8-Amino-7-(carboxyamino)nonanoate => Dethiobiotin. 8-Amino-7-(carboxyamino)nonanoate + ATP <=> Dethiobiotin + ADP + Orthophosphate (R12934, EC 6.3.3.3). Catalysed by dethiobiotin synthetase: BI317_03995.
* Phylloquinone => Phylloquinol. Phylloquinone + NADH + H+ <=> Phylloquinol + NAD+ (R03816, EC 1.6.5.2). Catalysed by NAD(P)H dehydrogenase (quinone): BI317_00685; NAD(P)H dehydrogenase (quinone): BI317_05470, BI317_23125; NAD(P)H dehydrogenase (quinone): BI317_22275.
* Heme => Heme O. Heme + H2O + trans,trans-Farnesyl diphosphate <=> Heme O + Diphosphate (R07411, EC 2.5.1.141). Catalysed by heme o synthase: BI317_03115.
* Heme O => Heme A. Heme O + H2O + 2 Acceptor <=> Heme A + 2 Reduced acceptor (R07412, EC 1.17.99.9). Catalysed by heme a synthase: BI317_03110.
* GTP => 7,8-Dihydroneopterin 3'-triphosphate. GTP + H2O <=> 7,8-Dihydroneopterin 3'-triphosphate + Formate (R00424, EC 3.5.4.16). Catalysed by GTP cyclohydrolase IA: BI317_01255; GTP cyclohydrolase IB: BI317_14170.
* 7,8-Dihydroneopterin 3'-triphosphate => 6-Pyruvoyltetrahydropterin. 7,8-Dihydroneopterin 3'-triphosphate <=> 6-Pyruvoyltetrahydropterin + Triphosphate (R04286, EC 4.2.3.12). Catalysed by 6-pyruvoyltetrahydropterin/6-carboxytetrahydropterin synthase: BI317_04005.
* 4-Methyl-5-(2-phosphooxyethyl)thiazole + 4-Amino-5-hydroxymethyl-2-methylpyrimidine diphosphate => Thiamin monophosphate. 4-Amino-5-hydroxymethyl-2-methylpyrimidine diphosphate + 4-Methyl-5-(2-phosphooxyethyl)thiazole <=> Diphosphate + Thiamin monophosphate (R03223, EC 2.5.1.3). Catalysed by thiamine-phosphate pyrophosphorylase: BI317_19170.
* Menaquinone => Menaquinol. Menaquinone + H+ + NADH <=> Menaquinol + NAD+ (R02964, EC 1.6.5.2). Catalysed by NAD(P)H dehydrogenase (quinone): BI317_00685; NAD(P)H dehydrogenase (quinone): BI317_05470, BI317_23125; NAD(P)H dehydrogenase (quinone): BI317_22275.
* NAD+ => NADP+. ATP + NAD+ <=> ADP + NADP+ (R00104, EC 2.7.1.23). Catalysed by NAD+ kinase: BI317_15225.
* Dihydrofolate <=> Folate. Dihydrofolate + NAD+ <=> Folate + NADH + H+ (R02235, EC 1.5.1.3). Catalysed by dihydrofolate reductase: BI317_05100.
* Folate => Tetrahydrofolate. Tetrahydrofolate + 2 NAD+ <=> Folate + 2 NADH + 2 H+ (R00937, EC 1.5.1.3). Catalysed by dihydrofolate reductase: BI317_05100.
* Tetrahydrofolate <=> THF-L-glutamate. ATP + Tetrahydrofolate + L-Glutamate <=> ADP + Orthophosphate + THF-L-glutamate (R00942, EC 6.3.2.17). Catalysed by dihydrofolate synthase / folylpolyglutamate synthase: BI317_05935.
* Folate => Tetrahydrofolate. Tetrahydrofolate + 2 NADP+ <=> Folate + 2 NADPH + 2 H+ (R00940, EC 1.5.1.3). Catalysed by dihydrofolate reductase: BI317_05100.
* Dihydrofolate <=> Folate. Dihydrofolate + NADP+ <=> Folate + NADPH + H+ (R02236, EC 1.5.1.3). Catalysed by dihydrofolate reductase: BI317_05100.
* UDP-glucuronate <=> UDP-D-galacturonate (R01385, EC 5.1.3.6). Catalysed by UDP-glucuronate 4-epimerase: BI317_02980.
* 4-Amino-5-hydroxymethyl-2-methylpyrimidine => 4-Amino-2-methyl-5-(phosphooxymethyl)pyrimidine. ATP + 4-Amino-5-hydroxymethyl-2-methylpyrimidine <=> ADP + 4-Amino-2-methyl-5-(phosphooxymethyl)pyrimidine (R03471, EC 2.7.1.49). Catalysed by hydroxymethylpyrimidine/phosphomethylpyrimidine kinase: BI317_14320.
* Enzyme N6-(dihydrolipoyl)lysine <=> Enzyme N6-(lipoyl)lysine. Enzyme N6-(dihydrolipoyl)lysine + NAD+ <=> Enzyme N6-(lipoyl)lysine + NADH + H+ (R07618, EC 1.8.1.4). Catalysed by dihydrolipoyl dehydrogenase: BI317_03780, BI317_15570.
* Pyridoxal <=> Pyridoxal phosphate. ATP + Pyridoxal <=> ADP + Pyridoxal phosphate (R00174, EC 2.7.1.35). Catalysed by pyridoxine kinase: BI317_15620.
* L-Methionine => S-Adenosyl-L-methionine. Orthophosphate + Diphosphate + S-Adenosyl-L-methionine <=> ATP + L-Methionine + H2O (R00177, EC 2.5.1.6). Catalysed by S-adenosylmethionine synthetase: BI317_04915.
* Nicotinate => Nicotinate D-ribonucleotide. Nicotinate D-ribonucleotide + Diphosphate + ADP + Orthophosphate <=> Nicotinate + 5-Phospho-alpha-D-ribose 1-diphosphate + ATP + H2O + H+ (R01724, EC 6.3.4.21). Catalysed by nicotinate phosphoribosyltransferase: BI317_04510.
* Cob(I)alamin => Cobamide coenzyme. ATP + Cob(I)alamin <=> Triphosphate + Cobamide coenzyme (R01492, EC 2.5.1.17). Catalysed by cob(I)alamin adenosyltransferase: BI317_05170.
* Biopterin => Tetrahydrobiopterin. Tetrahydrobiopterin + 2 NADP+ <=> Biopterin + 2 NADPH + 2 H+ (R01812, EC 1.5.1.33). Catalysed by pteridine reductase: BI317_20040.
* Pyridoxine <=> Pyridoxine phosphate. ATP + Pyridoxine <=> ADP + Pyridoxine phosphate (R01909, EC 2.7.1.35). Catalysed by pyridoxine kinase: BI317_15620.
* 3-(4-Hydroxyphenyl)pyruvate => Homogentisate. 3-(4-Hydroxyphenyl)pyruvate + Oxygen <=> Homogentisate + CO2 (R02521, EC 1.13.11.27). Catalysed by 4-hydroxyphenylpyruvate dioxygenase: BI317_21690.
* Biopterin => 7,8-Dihydrobiopterin. 7,8-Dihydrobiopterin + NADP+ <=> Biopterin + NADPH + H+ (R12644, EC 1.5.1.33). Catalysed by pteridine reductase: BI317_20040.
* 7,8-Dihydrobiopterin => Tetrahydrobiopterin. Tetrahydrobiopterin + NADP+ <=> 7,8-Dihydrobiopterin + NADPH + H+ (R11765, EC 1.5.1.3, 1.5.1.33). Catalysed by dihydrofolate reductase: BI317_05100; pteridine reductase: BI317_20040.
* THF-polyglutamate <=> THF-polyglutamate. ATP + THF-polyglutamate(n) + L-Glutamate <=> ADP + Orthophosphate + THF-polyglutamate(n+1) (R04241, EC 6.3.2.17). Catalysed by dihydrofolate synthase / folylpolyglutamate synthase: BI317_05935.

[Modules complete in this genome]
* Riboflavin biosynthesis, plants and bacteria, GTP => riboflavin/FMN/FAD (M00125)
* Tetrahydrofolate biosynthesis, GTP => THF (M00126)
* Adenine ribonucleotide biosynthesis, IMP => ADP,ATP (M00049)
* Pyrimidine ribonucleotide biosynthesis, UMP => UDP/UTP,CDP/CTP (M00052)
* Glutathione biosynthesis, glutamate => glutathione (M00118)
* Pantothenate biosynthesis, valine/L-aspartate => pantothenate (M00119)
* Coenzyme A biosynthesis, pantothenate => CoA (M00120)
* Heme biosynthesis, plants and bacteria, glutamate => heme (M00121)
* Biotin biosynthesis, pimeloyl-ACP/CoA => biotin (M00123)
* Siroheme biosynthesis, glutamyl-tRNA => siroheme (M00846)
* Lipoic acid biosynthesis, plants and bacteria, octanoyl-ACP => dihydrolipoyl-E2/H (M00881)
* Molybdenum cofactor biosynthesis, GTP => molybdenum cofactor (M00880)
